One subsystem of Bordetella_SEED_model (cristalzucsd/Achromobacter_xylosoxidans), a genome-scale metabolic model of Achromobacter: 24 reactions and 52 genes.
The model file names no subsystems; reactions are grouped by the subsystem or pathway that their identifiers have in BiGG, VMH, KEGG or MetaCyc, so a group may be only a fragment of its pathway.

reaction | equation | compartment | EC | gene rule | PMID
ATP:L-aspartate 4-phosphotransferase | ATP + L-Aspartate <-> ADP + 4-Phospho-L-aspartate | cytosol_0 | 2.7.2.4 | fig|222.273.peg.4422 | -
L-Aspartate-4-semialdehyde:NADP+ oxidoreductase (phosphorylating) | NADPH + H+ + 4-Phospho-L-aspartate -> NADP + Phosphate + L-Aspartate4-semialdehyde | cytosol_0 | 1.2.1.11 | fig|222.273.peg.2160 or fig|222.273.peg.2160 | -
L-Homoserine:NAD+ oxidoreductase | NAD + L-Homoserine <-> NADH + H+ + L-Aspartate4-semialdehyde | cytosol_0 | 1.1.1.3 | (fig|222.273.peg.1736 or fig|222.273.peg.5574) or (fig|222.273.peg.1736 or fig|222.273.peg.5574) | -
L-Homoserine:NADP+ oxidoreductase | NADP + L-Homoserine <-> NADPH + H+ + L-Aspartate4-semialdehyde | cytosol_0 | 1.1.1.3 | (fig|222.273.peg.5574 or fig|222.273.peg.1736) or (fig|222.273.peg.1736 or fig|222.273.peg.5574) | -
ATP:(R)-glycerate 3-phosphotransferase | ATP + Glycerate <-> ADP + H+ + 3-Phosphoglycerate | cytosol_0 | 2.7.1.31 | fig|222.273.peg.954 or fig|222.273.peg.4161 | -
3-Phospho-D-glycerate:NAD+ 2-oxidoreductase | NAD + 3-Phosphoglycerate <-> NADH + H+ + 3-Phosphonooxypyruvate | cytosol_0 | 1.1.1.95 | fig|222.273.peg.2363 or fig|222.273.peg.854 or fig|222.273.peg.3081 or fig|222.273.peg.4005 or fig|222.273.peg.4060 or fig|222.273.peg.520 or fig|222.273.peg.504 or fig|222.273.peg.410 or fig|222.273.peg.2362 or fig|222.273.peg.3682 or fig|222.273.peg.2355 or fig|222.273.peg.27 | -
3-Phosphoserine:2-oxoglutarate aminotransferase | 2-Oxoglutarate + phosphoserine <-> L-Glutamate + 3-Phosphonooxypyruvate | cytosol_0 | 2.6.1.52 | fig|222.273.peg.1558 | -
ATP:L-homoserine O-phosphotransferase | ATP + L-Homoserine <-> ADP + H+ + O-Phospho-L-homoserine | cytosol_0 | 2.7.1.39 | fig|222.273.peg.2133 | -
O phospho L homoserine phosphate lyase adding waterL threonine forming | H2O + O-Phospho-L-homoserine -> Phosphate + L-Threonine | cytosol_0 | 4.2.3.1, 4.2.99.2 | fig|222.273.peg.1737 | -
L threonine ammonia lyase 2 oxobutanoate forming | L-Threonine -> NH3 + 2-Oxobutyrate | cytosol_0 | 4.3.1.19 | fig|222.273.peg.1227 or (fig|222.273.peg.2898 or fig|222.273.peg.5728) | -
L threonine acetaldehyde lyase glycine forming | L-Threonine <-> Glycine + Acetaldehyde | cytosol_0 | 4.1.2.5 | fig|222.273.peg.442 or fig|222.273.peg.16 or fig|222.273.peg.1437 | -
5,10-Methylenetetrahydrofolate:glycine hydroxymethyltransferase | H2O + Glycine + 5-10-Methylenetetrahydrofolate <-> L-Serine + Tetrahydrofolate | cytosol_0 | 2.1.2.1 | fig|222.273.peg.715 or fig|222.273.peg.716 | -
L-serine ammonia-lyase | L-Serine -> NH3 + Pyruvate | cytosol_0 | 4.2.1.13, 4.3.1.17, 4.3.1.19 | fig|222.273.peg.1650 and fig|222.273.peg.1650 | -
L serine hydro lyase adding 1 C indol 3 ylglycerol 3 phosphate L tryptophan and glyceraldehyde 3 phosphate forming | L-Serine + Indoleglycerol phosphate -> H2O + L-Tryptophan + Glyceraldehyde3-phosphate | cytosol_0 | 4.2.1.20 | ((fig|222.273.peg.1383 or fig|222.273.peg.3798) and (fig|222.273.peg.1382 or fig|222.273.peg.3799)) or fig|222.273.peg.5976 | -
S aminomethyldihydrolipoylprotein 6S tetrahydrofolate aminomethyltransferase ammonia forming | Tetrahydrofolate + S-Aminomethyldihydrolipoylprotein -> NH3 + 5-10-Methylenetetrahydrofolate + Dihydrolipolprotein | cytosol_0 | 2.1.2.10 | (fig|222.273.peg.5385 and fig|222.273.peg.5386) or fig|222.273.peg.3929 | -
dihydrolipoylprotein:NAD+ oxidoreductase | NAD + Dihydrolipolprotein <-> NADH + H+ + Lipoylprotein | cytosol_0 | 1.8.1.4 | fig|222.273.peg.3266 or (fig|222.273.peg.5384 and fig|222.273.peg.5385) or (unknown gene and fig|222.273.peg.5385 and unknown gene) | -
glycine lipoylprotein oxidoreductase decarboxylating and acceptor aminomethylating | Glycine + H+ + Lipoylprotein -> CO2 + S-Aminomethyldihydrolipoylprotein | cytosol_0 | 1.4.4.2 | fig|222.273.peg.5384 | -
L-Arginine:glycine amidinotransferase | Glycine + L-Arginine <-> Ornithine + Glycocyamine | cytosol_0 | 2.1.4.1 | fig|222.273.peg.2960 or fig|222.273.peg.4787 | -
Succinyl-CoA:glycine C-succinyl-transferase(decarboxylating) | Glycine + H+ + Succinyl-CoA -> CO2 + 5-Aminolevulinate + CoA | cytosol_0 | 2.3.1.37 | unknown gene | -
O phospho L serine phosphohydrolase | H2O + phosphoserine -> Phosphate + L-Serine | cytosol_0 | 3.1.3.3 | fig|222.273.peg.3255 or fig|222.273.peg.997 or fig|222.273.peg.1334 | -
rxn12191 | NADP + Choline <-> NADPH + H+ + Betaine aldehyde | cytosol_0 | 1.1.1.-, 1.1.1.1 | fig|222.273.peg.4820 or fig|222.273.peg.2360 or fig|222.273.peg.3134 or fig|222.273.peg.4225 or fig|222.273.peg.6042 | -
choline dehydrogenase | NAD + Choline <-> NADH + H+ + Betaine aldehyde | cytosol_0 | 1.1.1.1 | fig|222.273.peg.6042 or fig|222.273.peg.4225 or fig|222.273.peg.3134 or fig|222.273.peg.2360 or fig|222.273.peg.4820 | -
D-serine ammonia-lyase | D-Serine -> NH3 + Pyruvate | cytosol_0 | 4.3.1.18 | fig|222.273.peg.3688 | -
L-2,4-diaminobutanoate carboxy-lyase | H+ + L-2,4-Diaminobutyrate <-> CO2 + 1,3-Propanediamine | cytosol_0 | 4.1.1.86 | fig|222.273.peg.4654 | -

Genes: fig|222.273.peg.1650, fig|222.273.peg.3266, fig|222.273.peg.5384, fig|222.273.peg.5385, fig|222.273.peg.4422, fig|222.273.peg.954, fig|222.273.peg.4161, fig|222.273.peg.715, fig|222.273.peg.716, fig|222.273.peg.1736, fig|222.273.peg.5574, fig|222.273.peg.2160, fig|222.273.peg.1227, fig|222.273.peg.2898, fig|222.273.peg.5728, fig|222.273.peg.2133, fig|222.273.peg.2960, fig|222.273.peg.4787, fig|222.273.peg.3255, fig|222.273.peg.997, fig|222.273.peg.1334, fig|222.273.peg.4820, fig|222.273.peg.2360, fig|222.273.peg.3134, fig|222.273.peg.4225, fig|222.273.peg.6042, fig|222.273.peg.1737, fig|222.273.peg.2363, fig|222.273.peg.854, fig|222.273.peg.3081, fig|222.273.peg.4005, fig|222.273.peg.4060, fig|222.273.peg.520, fig|222.273.peg.504, fig|222.273.peg.410, fig|222.273.peg.2362, fig|222.273.peg.3682, fig|222.273.peg.2355, fig|222.273.peg.27, fig|222.273.peg.5386, fig|222.273.peg.3929, fig|222.273.peg.3688, fig|222.273.peg.442, fig|222.273.peg.16, fig|222.273.peg.1437, fig|222.273.peg.4654, fig|222.273.peg.1383, fig|222.273.peg.3798, fig|222.273.peg.1382, fig|222.273.peg.3799, fig|222.273.peg.5976, fig|222.273.peg.1558

Subsystem: Glycine, serine and threonine metabolism